# Biosynthesis of unsaturated fatty acids - Escherichia coli B REL606
KEGG pathway ebr01040
Organism: Escherichia coli B REL606 (Prokaryotes > Bacteria > Enterobacteria > Escherichia)
Derived from the reference map by orthology, which does not show that the pathway is active here.
Class: Metabolism > Lipid metabolism

Reactions
  Palmitoyl-CoA => Hexadecanoic acid. Palmitoyl-CoA + H2O <=> CoA + Hexadecanoic acid (R01274, EC 3.1.2.2, 3.1.2.20, 3.1.2.-). Catalysed by acyl-CoA thioesterase I: tesA (ECB_00445); acyl-CoA thioesterase II: tesB (ECB_00404); acyl-CoA thioesterase: yciA (ECB_01227).
